Reactions with no subsystem in Marinomonas mediterranea (strain ATCC 700492 / JCM 21426 / NBRC 103028 / MMB-1) (part 3 of 6)
Subsystem of Path2Models BMID000000140467, a genome-scale metabolic model of Marinomonas mediterranea (strain ATCC 700492 / JCM 21426 / NBRC 103028 / MMB-1). It holds 849 reactions and 602 genes.

297. MNXR61999_i, EC 1.1.2.3
   (S)-lactate + 2 ferricytochrome c <=> 2 a reduced c-type cytochrome + pyruvate  (intracellular)
   Genes: MetaCyc_GCPW_1759_MONOMER

298. 3-mercaptopyruvate:cyanide sulfurtransferase, EC 2.8.1.2
   H(+) + pyruvate + isothiocyanic acid <=> H(+) + 3-mercaptopyruvate + hydrogen cyanide  (intracellular)
   Genes: MetaCyc_GCPW_3374_MONOMER

299. MNXR63102_i, EC 3.2.1.21
   H2O + (R)-4-hydroxymandelonitrile beta-D-glucoside <=> beta-D-glucose + hydrogen cyanide + 4-hydroxybenzaldehyde  (intracellular)
   Genes: MetaCyc_GCPW_218_MONOMER

300. MNXR39730_i, EC 2.4.1.25
   beta-D-glucose + alpha-maltotetraose <=> alpha-maltotriose + beta-maltose  (intracellular)

301. MNXR61672_i, EC 3.2.1.1
   starch + H2O <=> glucose + beta-maltose  (intracellular)
   Genes: MetaCyc_GCPW_2333_MONOMER or MetaCyc_GCPW_4139_MONOMER

302. MNXR62565_i, EC 3.2.1.-
   starch + H2O <=> D-glucopyranose + linear maltodextrin + beta-maltose  (intracellular)
   Genes: MetaCyc_GCPW_2333_MONOMER or MetaCyc_GCPW_4139_MONOMER

303. MNXR61690_i, EC 3.2.1.141
   alpha,alpha-trehalose + linear maltodextrin <=> a maltooligosyl-trehalose  (intracellular)
   Genes: MetaCyc_GCPW_2333_MONOMER or MetaCyc_GCPW_4139_MONOMER

304. MNXR61837_i, EC 5.4.99.15
   linear maltodextrin <=> a maltooligosyl-trehalose  (intracellular)

305. MNXR63227_i, EC 3.2.1.68
   H2O + glycogen <=> linear maltodextrin  (intracellular)
   Genes: MetaCyc_GCPW_3211_MONOMER

306. MNXR39720_i, EC 3.2.1.20
   H2O + alpha-maltotriose <=> beta-maltose + alpha-D-glucose  (intracellular)
   Genes: MetaCyc_GCPW_4139_MONOMER

307. MNXR36903_i, EC 3.2.1.68
   H2O + a 1-6-α-D-glucan <=> a 1-6-α-D-glucan + beta-maltose  (intracellular)
   Genes: MetaCyc_GCPW_3211_MONOMER

308. MNXR61972_i, EC 2.4.1.21
   ADP + alpha-D-glucose <=> ADP-D-glucose + alpha-D-glucose  (intracellular)
   Genes: MetaCyc_GCPW_1125_MONOMER

309. MNXR61734_i, EC 3.2.1.1, 3.2.1.98
   H2O + alpha-D-glucose <=> alpha-maltohexaose + alpha-D-glucose  (intracellular)
   Genes: MetaCyc_GCPW_2333_MONOMER or MetaCyc_GCPW_4139_MONOMER

310. MNXR61869_i, EC 3.2.1.1
   H2O + alpha-D-glucose <=> alpha-maltopentaose + alpha-D-glucose  (intracellular)
   Genes: MetaCyc_GCPW_2333_MONOMER or MetaCyc_GCPW_4139_MONOMER

311. MNXR61874_i, EC 2.4.1.4
   sucrose + alpha-D-glucose <=> keto-D-fructose + alpha-D-glucose  (intracellular)
   Genes: MetaCyc_GCPW_835_MONOMER

312. MNXR63194_i, EC 3.2.1.80
   H2O + 1(F)-beta-D-fructosylsucrose <=> keto-D-fructose + sucrose  (intracellular)
   Genes: MetaCyc_GCPW_3878_MONOMER

313. MNXR37417_i, EC 2.7.1.4
   H(+) + ADP + beta-D-fructofuranose 6-phosphate(2-) <=> keto-D-fructose + ATP  (intracellular)
   Genes: MetaCyc_GCPW_4144_MONOMER

314. MNXR20535_i, EC 1.1.1.67
   H(+) + NADH(2-) + keto-D-fructose <=> D-mannitol + NAD(+)  (intracellular)
   Genes: MetaCyc_GCPW_4058_MONOMER

315. MNXR23948_i, EC 1.3.1.9
   H(+) + NADH(2-) + a crotonyl-[acp] <=> a butyryl-[acp] + NAD(+)  (intracellular)

316. MNXR63792_i, EC 2.3.1.41
   H(+) + a butyryl-[acp] + malonyl-CoA <=> CoA + CO(2) + a 3-oxo-hexanoyl-[acp]  (intracellular)
   Genes: MetaCyc_GCPW_3384_MONOMER or MetaCyc_GCPW_289_MONOMER

317. MNXR37880_i, EC 2.3.1.41
   CO(2) + a 3-oxo-hexanoyl-[acp] + holo-[acyl-carrier protein] <=> a butyryl-[acp] + a malonyl-[acp]  (intracellular)
   Genes: MetaCyc_GCPW_289_MONOMER

318. MNXR64048_i, EC 2.3.1.179
   a cis,cis-delta5,23-C42:2-[acp] + a malonyl-[acp] <=> a cis,cis-delta7,25-3-oxo-C44:2-[acp] + CO(2) + holo-[acyl-carrier protein]  (intracellular)
   Genes: MetaCyc_GCPW_24_MONOMER or MetaCyc_GCPW_2064_MONOMER

319. MNXR64056_i, EC 1.1.1.100
   H(+) + a cis,cis-delta7,25-3-oxo-C44:2-[acp] + NADPH <=> a cis,cis-delta7,25-3-hydroxyC44:2-[acp] + NADP(+)  (intracellular)
   Genes: MetaCyc_GCPW_2062_MONOMER or MetaCyc_GCPW_133_MONOMER or MetaCyc_GCPW_167_MONOMER or MetaCyc_GCPW_784_MONOMER or MetaCyc_GCPW_1661_MONOMER or MetaCyc_GCPW_1665_MONOMER or MetaCyc_GCPW_1699_MONOMER or MetaCyc_GCPW_1701_MONOMER or MetaCyc_GCPW_1728_MONOMER or MetaCyc_GCPW_3189_MONOMER or MetaCyc_GCPW_3428_MONOMER or MetaCyc_GCPW_3707_MONOMER or MetaCyc_GCPW_3970_MONOMER

320. MNXR21956_i, EC 1.1.1.-
   H(+) + L-rhamnono-1,4-lactone + NADPH <=> L-rhamnofuranose + NADP(+)  (intracellular)
   Genes: MetaCyc_GCPW_535_MONOMER

321. MNXR9994_i, EC 1.1.1.201
   H(+) + 3alpha,12alpha-dihydroxy-7-oxo-5beta-cholanate + NADPH <=> 7-epicholate + NADP(+)  (intracellular)

322. 12beta-hydroxysteroid:NADP+ 12-oxidoreductase, EC 1.1.1.238
   H(+) + 3alpha,7alpha-dihydroxy-12-oxo-5beta-cholanate + NADPH <=> 3alpha,7alpha,12beta-trihydroxy-5beta-cholanate + NADP(+)  (intracellular)

323. 3alpha,7alpha,12alpha-trihydroxy-5beta-cholanate:NADP+ 12-oxidoreductase, EC 1.1.1.176
   H(+) + 3alpha,7alpha-dihydroxy-12-oxo-5beta-cholanate + NADPH <=> cholate + NADP(+)  (intracellular)

324. MNXR21502_i, EC 1.1.1.-
   H(+) + NADH(2-) + 3-dehydrocholate <=> cholate + NAD(+)  (intracellular)

325. 3alpha,7alpha,12alpha-Trihydroxy-5beta-cholanate:NAD+ 7-oxidoreductase, EC 1.1.1.159
   H(+) + NADH(2-) + 3alpha,12alpha-dihydroxy-7-oxo-5beta-cholanate <=> cholate + NAD(+)  (intracellular)
   Genes: MetaCyc_GCPW_1699_MONOMER

326. MNXR22345_i, EC 1.1.1.35
   H(+) + NADH(2-) + 3-[(3aS,4S,5R,7aS)-5-hydroxy-7a-methyl-1-oxo-octahydro-1H-inden-4-yl]-3-oxopropanoyl-CoA <=> NAD(+) + 3-[(3aS,4S,5R,7aS)-5-hydroxy-7a-methyl-1-oxo-octahydro-1H-inden-4-yl]-3-hydroxypropanoyl-CoA  (intracellular)

327. MNXR22344_i, EC 4.2.1.-
   H2O + (2E)-3-[(3aS,4S,5R,7aS)-5-hydroxy-7a-methyl-1-oxo-octahydro-1H-inden-4-yl]prop-2-enoyl-CoA <=> 3-[(3aS,4S,5R,7aS)-5-hydroxy-7a-methyl-1-oxo-octahydro-1H-inden-4-yl]-3-hydroxypropanoyl-CoA  (intracellular)

328. MNXR62675_i, EC 1.2.1.-
   H(+) + NADH(2-) + propanoyl-CoA <=> CoA + NAD(+) + propanal  (intracellular)

329. MNXR20704_i, EC 1.2.1.3
   H2O + octanal + NAD(+) <=> 2 H(+) + NADH(2-) + octanoate  (intracellular)
   Genes: MetaCyc_GCPW_965_MONOMER or MetaCyc_GCPW_1352_MONOMER or MetaCyc_GCPW_2258_MONOMER or MetaCyc_GCPW_3888_MONOMER

330. MNXR26379_i, EC 1.17.1.4
   2 H(+) + NADH(2-) + urate <=> 9H-xanthine + H2O + NAD(+)  (intracellular)
   Genes: MetaCyc_GCPW_2949_MONOMER

331. MNXR22092_i, EC 1.18.1.3
   H(+) + a reduced 2[4Fe-4s] ferredoxin + NAD(+) <=> NADH(2-) + an oxidized 2[4Fe-4s] ferredoxin  (intracellular)
   Genes: MetaCyc_GCPW_1608_MONOMER or MetaCyc_GCPW_2462_MONOMER or MetaCyc_GCPW_2651_MONOMER or MetaCyc_GCPW_4188_MONOMER

332. MNXR20352_i, EC 1.18.1.3
   H(+) + 2 a reduced [2Fe-2S] ferredoxin + NAD(+) <=> NADH(2-) + 2 an oxidized [2Fe-2S] ferredoxin  (intracellular)
   Genes: MetaCyc_GCPW_1608_MONOMER or MetaCyc_GCPW_2462_MONOMER or MetaCyc_GCPW_2651_MONOMER or MetaCyc_GCPW_4188_MONOMER

333. MNXR37261_i, EC 1.14.13.83
   H2O + NAD(+) + precorrin-3B <=> H(+) + NADH(2-) + precorrin-3A(7-) + dioxygen  (intracellular)

334. MNXR24082_i, EC 1.2.1.28
   H2O + NAD(+) + 3-chlorobenzaldehyde <=> 2 H(+) + NADH(2-) + 3-chlorobenzoate  (intracellular)
   Genes: MetaCyc_GCPW_4152_MONOMER

335. MNXR21503_i
   H(+) + NADH(2-) + 3-dehydrocholate <=> isocholate + NAD(+)  (intracellular)

336. MNXR61444_i, EC 1.1.1.211, 1.1.1.35
   H(+) + NADH(2-) + 3-oxo-fatty acyl-CoA(4-) <=> a (3S)-3-hydroxyacyl-CoA + NAD(+)  (intracellular)
   Genes: MetaCyc_GCPW_2974_MONOMER

337. MNXR20609_i, EC 5.1.2.3
   a (3R)-3-hydroxyacyl-CoA <=> a (3S)-3-hydroxyacyl-CoA  (intracellular)
   Genes: MetaCyc_GCPW_2974_MONOMER

338. MNXR20333_i, EC 4.2.1.17, 4.2.1.74
   H2O + a trans-2-enoyl-CoA <=> a (3S)-3-hydroxyacyl-CoA  (intracellular)
   Genes: MetaCyc_GCPW_2264_MONOMER or MetaCyc_GCPW_2669_MONOMER or MetaCyc_GCPW_2979_MONOMER

339. MNXR23934_i, EC 1.3.1.9
   H(+) + NADH(2-) + a trans-octadec-2-enoyl-[acp] <=> a stearoyl-[acp] + NAD(+)  (intracellular)

340. R04049, EC 1.1.1.125
   H(+) + NADH(2-) + 3-dehydro-2-deoxy-D-gluconate <=> 2-deoxy-D-gluconate + NAD(+)  (intracellular)
   Genes: MetaCyc_GCPW_535_MONOMER

341. 3-methyl-2-oxobutanoate:NAD+ oxidoreductase (CoA-mehtylpropanoylating), EC 1.2.1.25
   CoA + 3-methyl-2-oxobutanoate + NAD(+) <=> NADH(2-) + CO(2) + isobutyryl-CoA  (intracellular)

342. MNXR9564_i, EC 1.14.11.34
   H(+) + N(omega)-hydroxyarginine + CO(2) + succinate(2-) <=> 2-oxoglutarate + dioxygen + L-argininium(1+)  (intracellular)

343. phytanoyl-CoA, 2-oxoglutarate:oxygen oxidoreductase (2-hydroxylating), EC 1.14.11.18
   CO(2) + succinate(2-) + 2-hydroxyphytanoyl-CoA(4-) <=> 2-oxoglutarate + dioxygen + phytanoyl-CoA(4-)  (intracellular)
   Genes: MetaCyc_GCPW_221_MONOMER or MetaCyc_GCPW_848_MONOMER or MetaCyc_GCPW_926_MONOMER or MetaCyc_GCPW_1951_MONOMER or MetaCyc_GCPW_3099_MONOMER or MetaCyc_GCPW_3597_MONOMER

344. MNXR64142_i, EC 1.14.11.-
   CO(2) + succinate(2-) + a 2-hydroxy-3-methyl-branched 2,3,4-saturated fatty acyl-CoA <=> 2-oxoglutarate + dioxygen + a 3-methyl-branched 2,3,4-saturated fatty acyl-CoA  (intracellular)
   Genes: MetaCyc_GCPW_221_MONOMER or MetaCyc_GCPW_848_MONOMER or MetaCyc_GCPW_926_MONOMER or MetaCyc_GCPW_1951_MONOMER or MetaCyc_GCPW_3099_MONOMER or MetaCyc_GCPW_3597_MONOMER

345. MNXR64141_i, EC 6.2.1.-
   diphosphate(3-) + AMP + a 3-methyl-branched 2,3,4-saturated fatty acyl-CoA <=> CoA + ATP + a 3-methyl-branched 2,3,4-saturated fatty acid  (intracellular)
   Genes: MetaCyc_GCPW_2257_MONOMER or MetaCyc_GCPW_2667_MONOMER or MetaCyc_GCPW_2980_MONOMER

346. MNXR61606_i, EC 2.6.1.57
   2-oxoglutarate + aromatic amino acid <=> L-glutamate + an aromatic oxo-acid  (intracellular)
   Genes: MetaCyc_GCPW_1487_MONOMER or MetaCyc_GCPW_3219_MONOMER

347. MNXR63001_i
   L-glutamate + N-acetylglutaminylglutamine amide <=> L-glutamine zwitterion + N-acetylglutaminylglutamine  (intracellular)
   Genes: MetaCyc_GCPW_1940_MONOMER or MetaCyc_GCPW_2401_MONOMER or MetaCyc_GCPW_2507_MONOMER or MetaCyc_GCPW_3879_MONOMER

348. MNXR63000_i
   H(+) + CoA + H2O + N-acetylglutaminylglutamine <=> acetyl-CoA(4-) + 2 L-glutamine zwitterion  (intracellular)

349. MNXR63113_i, EC 2.3.1.16
   CoA + 3-oxodecanoyl-CoA <=> acetyl-CoA(4-) + octanoyl-CoA(4-)  (intracellular)

350. MNXR21332_i, EC 2.3.1.16
   CoA + 4-hydroxybenzoyl-acetyl-CoA <=> acetyl-CoA(4-) + 4-hydroxybenzoyl-CoA(4-)  (intracellular)
   Genes: MetaCyc_GCPW_2973_MONOMER

351. MNXR22346_i, EC 3.1.2.-
   H2O + 3-[(3aS,4S,5R,7aS)-5-hydroxy-7a-methyl-1-oxo-octahydro-1H-inden-4-yl]-3-oxopropanoyl-CoA <=> H(+) + 3-[(3aS,4S,5R,7aS)-5-hydroxy-7a-methyl-1-oxo-octahydro-1H-indene-4-carboxylate + acetyl-CoA(4-)  (intracellular)

352. MNXR20834_i, EC 2.3.1.174
   CoA + 4-methyl-3-oxoadipyl-CoA <=> acetyl-CoA(4-) + methylsuccinyl-CoA  (intracellular)
   Genes: MetaCyc_GCPW_3727_MONOMER

353. MNXR1597_i, EC 2.3.1.57, 2.6.1.29
   H(+) + CoA + N(1)-acetylsperminium(3+) <=> acetyl-CoA(4-) + spermine(4+)  (intracellular)
   Genes: MetaCyc_GCPW_3258_MONOMER

354. MNXR4886_i, EC 2.3.1.57
   H(+) + CoA + N(1)-acetylspermidine <=> spermidine(3+) + acetyl-CoA(4-)  (intracellular)
   Genes: MetaCyc_GCPW_3258_MONOMER

355. MNXR20296_i, EC 2.3.1.57
   H(+) + CoA + Aliphatic-N-Acetyl-Diamines <=> an aliphatic α,ω-diamine + acetyl-CoA(4-)  (intracellular)
   Genes: MetaCyc_GCPW_3258_MONOMER

356. MNXR19372_i, EC 2.3.1.128
   CoA + a ribosomal protein-N-acetyl-L-alanine <=> acetyl-CoA(4-) + a ribosomal protein-L-alanine  (intracellular)
   Genes: MetaCyc_GCPW_1518_MONOMER

357. MNXR55828_i, EC 2.3.1.12
   (R)-dihydrolipoamide + acetyl-CoA(4-) <=> CoA + S-acetyldihydrolipoamide  (intracellular)
   Genes: MetaCyc_GCPW_2095_MONOMER

358. MNXR24111_i, EC 2.3.1.12
   CoA + a [pyruvate dehydrogenase E2 protein] N6-S-acetyldihydrolipoyl-L-lysine <=> a [pyruvate dehydrogenase E2 protein] N6-dihydrolipoyl-L-lysine + acetyl-CoA(4-)  (intracellular)
   Genes: MetaCyc_GCPW_2095_MONOMER

359. MNXR24110_i, EC 1.8.1.4
   H(+) + NADH(2-) + a [pyruvate dehydrogenase E2 protein] N6-lipoyl-L-lysine <=> a [pyruvate dehydrogenase E2 protein] N6-dihydrolipoyl-L-lysine + NAD(+)  (intracellular)
   Genes: MetaCyc_GCPW_67_MONOMER or MetaCyc_GCPW_1547_MONOMER or MetaCyc_GCPW_3945_MONOMER

360. MNXR61624_i, EC 1.2.1.-
   CoA + 4-methyl-2-oxopentanoate + NAD(+) <=> NADH(2-) + CO(2) + isovaleryl-CoA  (intracellular)
   Genes: MetaCyc_GCPW_1547_MONOMER

361. MNXR63858_i, EC 1.3.8.4
   an oxidized electron-transfer flavoprotein + isovaleryl-CoA <=> a reduced electron-transfer flavoprotein + 3-methylcrotonyl-CoA  (intracellular)

362. MNXR36760_i, EC 1.3.8.5
   an oxidized electron-transfer flavoprotein + 2-methylbutanoyl-CoA <=> a reduced electron-transfer flavoprotein + 2-methylbut-2-enoyl-CoA  (intracellular)

363. MNXR20180_i, EC 1.3.8.1
   crotonoyl-CoA(4-) + a reduced electron-transfer flavoprotein <=> an oxidized electron-transfer flavoprotein + butanoyl-CoA  (intracellular)
   Genes: MetaCyc_GCPW_2337_MONOMER or MetaCyc_GCPW_2982_MONOMER or MetaCyc_GCPW_4194_MONOMER

364. MNXR61623_i, EC 2.8.3.9
   acetoacetate + butanoyl-CoA <=> butyrate + acetoacetyl-CoA  (intracellular)
   Genes: MetaCyc_GCPW_441_MONOMER

365. MNXR64155_i, EC 2.8.3.5
   acetoacetate + succinyl-CoA <=> succinate(2-) + acetoacetyl-CoA  (intracellular)
   Genes: MetaCyc_GCPW_441_MONOMER or MetaCyc_GCPW_442_MONOMER

366. MNXR61851_i, EC 2.3.1.9
   CoA + acetoacetyl-CoA <=> 2 acetyl-CoA(4-)  (intracellular)
   Genes: MetaCyc_GCPW_440_MONOMER or MetaCyc_GCPW_2670_MONOMER

367. MNXR63950_i, EC 2.3.1.16, 2.3.1.n11
   CoA + 3-oxo-5,6-dehydrosuberyl-CoA <=> acetyl-CoA(4-) + 2,3-dehydroadipyl-CoA  (intracellular)
   Genes: MetaCyc_GCPW_3727_MONOMER

368. MNXR63951_i, EC 4.2.1.17
   H2O + 2,3-dehydroadipyl-CoA <=> 3-hydroxyadipyl-CoA  (intracellular)
   Genes: MetaCyc_GCPW_2264_MONOMER or MetaCyc_GCPW_2669_MONOMER or MetaCyc_GCPW_2979_MONOMER

369. MNXR55229_i
   3 H(+) + acetyl-CoA(4-) + 3-hydroxyadipyl-CoA <=> CoA + 2-[(1R,6S)-1,6-dihydroxycyclohexa-2,4-dien-1-yl]acetyl-coA + 2 H2O  (intracellular)
   Genes: MetaCyc_GCPW_2264_MONOMER or MetaCyc_GCPW_2669_MONOMER or MetaCyc_GCPW_2979_MONOMER

370. MNXR62625_i, EC 2.3.1.9
   CoA + β-ketovaleryl-CoA <=> acetyl-CoA(4-) + propanoyl-CoA  (intracellular)
   Genes: MetaCyc_GCPW_440_MONOMER or MetaCyc_GCPW_2670_MONOMER

371. MNXR62028_i, EC 2.3.1.9
   CoA + 2-methylacetoacetyl-CoA(4-) <=> acetyl-CoA(4-) + propanoyl-CoA  (intracellular)
   Genes: MetaCyc_GCPW_440_MONOMER or MetaCyc_GCPW_2670_MONOMER

372. MNXR62331_i, EC 1.2.1.27
   H(+) + NADH(2-) + bicarbonate + propanoyl-CoA <=> CoA + H2O + NAD(+) + (S)-methylmalonate semialdehyde  (intracellular)

373. RXN-14056
   (R)-methylmalonate-semialdehyde <=> (S)-methylmalonate semialdehyde  (intracellular)

374. MNXR61938_i, EC 6.5.1.2
   DNA + NAD(+) + (deoxynucleotides)(m) <=> AMP + beta-nicotinamide D-ribonucleotide + (deoxynucleotides)(m)  (intracellular)
   Genes: MetaCyc_GCPW_3282_MONOMER

375. MNXR61937_i, EC 6.5.1.1
   diphosphate(3-) + AMP + deoxyribonucleotide <=> deoxyribonucleotide + ATP + (deoxynucleotides)(m)  (intracellular)
   Genes: MetaCyc_GCPW_3282_MONOMER or MetaCyc_GCPW_1981_MONOMER

376. (S)-3-methyl-2-oxopentanoate:NAD+ 2-oxidoreductase (CoA-methylbutanoylating), EC 1.2.1.-, 1.2.1.25
   CoA + (S)-3-methyl-2-oxovalerate + NAD(+) <=> NADH(2-) + CO(2) + 2-methylbutanoyl-CoA  (intracellular)
   Genes: MetaCyc_GCPW_1547_MONOMER

377. MNXR37192_i, EC 2.3.1.168
   2-methylbutanoyl-CoA + an [apo BCAA dehydrogenase E2 protein] N6-dihydrolipoyl-L-lysine <=> [lipoamide acyltransferase] N6-S-[2-methylbutanoyl]dihydrolipoyl-L-lysine + CoA  (intracellular)

378. MNXR20554_i, EC 1.2.4.4
   (S)-3-methyl-2-oxovalerate + an [apo BCAA dehydrogenase E2 protein] N6-lipoyl-L-lysine <=> [lipoamide acyltransferase] N6-S-[2-methylbutanoyl]dihydrolipoyl-L-lysine + CO(2)  (intracellular)

379. MNXR22886_i, EC 4.1.1.72
   H(+) + 3-methyl-2-oxobutanoate <=> CO(2) + isobutyraldehyde  (intracellular)
   Genes: MetaCyc_GCPW_1228_MONOMER

380. MNXR22890_i, EC 1.1.1.1
   H(+) + NADH(2-) + isobutyraldehyde <=> isobutanol + NAD(+)  (intracellular)
   Genes: MetaCyc_GCPW_2411_MONOMER or MetaCyc_GCPW_3549_MONOMER

381. MNXR62623_i, EC 1.3.1.44
   H(+) + NADH(2-) + trans-hex-2-enoyl-CoA <=> NAD(+) + hexanoyl-CoA  (intracellular)

382. MNXR22908_i, EC 1.1.1.1
   H(+) + NADH(2-) + 2-methylbutanal <=> 2-methylbutan-1-ol + NAD(+)  (intracellular)
   Genes: MetaCyc_GCPW_2411_MONOMER or MetaCyc_GCPW_3549_MONOMER

383. MNXR61443_i, EC 1.1.1.178
   H(+) + NADH(2-) + 2-methylacetoacetyl-CoA(4-) <=> 2-methyl-3-hydroxybutyryl-CoA + NAD(+)  (intracellular)
   Genes: MetaCyc_GCPW_2668_MONOMER

384. MNXR64201_i, EC 4.2.1.17
   H2O + 2-methylbut-2-enoyl-CoA <=> 2-methyl-3-hydroxybutyryl-CoA  (intracellular)
   Genes: MetaCyc_GCPW_2264_MONOMER or MetaCyc_GCPW_2669_MONOMER or MetaCyc_GCPW_2979_MONOMER

385. MNXR22689_i, EC 1.1.1.1
   H(+) + NADH(2-) + 3-indoleglycolaldehyde <=> NAD(+) + indole-3-glycol  (intracellular)
   Genes: MetaCyc_GCPW_2411_MONOMER or MetaCyc_GCPW_3549_MONOMER

386. MNXR61936_i, EC 1.3.1.76
   2 H(+) + NADH(2-) + sirohydrochlorin <=> H(+) + precorrin-2(7-) + NAD(+)  (intracellular)
   Genes: MetaCyc_GCPW_1384_MONOMER

387. MNXR63613_i, EC 4.99.1.3
   4 H(+) + cobalt-precorrin-2 <=> precorrin-2(7-) + Co(2+)  (intracellular)

388. MNXR6043_i, EC 2.1.1.107
   S-adenosyl-L-homocysteine + precorrin-2(7-) <=> S-adenosyl-L-methionine + precorrin-1(8-)  (intracellular)
   Genes: MetaCyc_GCPW_1384_MONOMER

389. S-adenosyl-L-methionine:uroporphyrinogen-III C-methyltransferase, EC 2.1.1.107
   H(+) + S-adenosyl-L-homocysteine + precorrin-1(8-) <=> S-adenosyl-L-methionine + uroporphyrinogen III(8-)  (intracellular)
   Genes: MetaCyc_GCPW_1384_MONOMER

390. MNXR17541_i, EC 2.1.1.-
   H(+) + S-adenosyl-L-homocysteine + cobalt-precorrin-7 <=> S-adenosyl-L-methionine + cobalt-precorrin-6B  (intracellular)
   Genes: MetaCyc_GCPW_1271_MONOMER

391. MNXR1262_i
   H(+) + cobalt-precorrin-6A + NADPH <=> cobalt-precorrin-6B + NADP(+)  (intracellular)
   Genes: MetaCyc_GCPW_1269_MONOMER

392. MNXR20967_i, EC 1.3.1.10
   H(+) + a trans-Δ3-cis-Δ7-tetradecenoyl-[acp] + NADPH <=> a cis-Δ7-tetradecenoyl-[acp] + NADP(+)  (intracellular)

393. MNXR37316_i, EC 2.3.1.41
   a 3-oxo-cis-Δ9-hexadecenoyl-[acp] + CO(2) + holo-[acyl-carrier protein] <=> a cis-Δ7-tetradecenoyl-[acp] + a malonyl-[acp]  (intracellular)
   Genes: MetaCyc_GCPW_289_MONOMER

394. MNXR64088_i, EC 2.3.1.179
   a cis,cis-delta5,17-C36:2-[acp] + a malonyl-[acp] <=> a cis,cis-delta7,19-3-oxo-C38:2-[acp] + CO(2) + holo-[acyl-carrier protein]  (intracellular)
   Genes: MetaCyc_GCPW_24_MONOMER or MetaCyc_GCPW_2064_MONOMER

395. MNXR64040_i, EC 1.1.1.100
   H(+) + a cis,cis-delta7,19-3-oxo-C38:2-[acp] + NADPH <=> a cis,cis-delta7,19-3-hydroxyC38:2-[acp] + NADP(+)  (intracellular)
   Genes: MetaCyc_GCPW_2062_MONOMER or MetaCyc_GCPW_133_MONOMER or MetaCyc_GCPW_167_MONOMER or MetaCyc_GCPW_784_MONOMER or MetaCyc_GCPW_1661_MONOMER or MetaCyc_GCPW_1665_MONOMER or MetaCyc_GCPW_1699_MONOMER or MetaCyc_GCPW_1701_MONOMER or MetaCyc_GCPW_1728_MONOMER or MetaCyc_GCPW_3189_MONOMER or MetaCyc_GCPW_3428_MONOMER or MetaCyc_GCPW_3707_MONOMER or MetaCyc_GCPW_3970_MONOMER

396. MNXR20971_i, EC 1.3.1.10
   H(+) + a trans-Δ3-cis-Δ9-hexadecenoyl-[acp] + NADPH <=> NADP(+) + a palmitoleoyl-[acp]  (intracellular)

397. MNXR36778_i, EC 2.3.1.179
   a 3-oxo-cis-vaccenoyl-[acp] + CO(2) + holo-[acyl-carrier protein] <=> a palmitoleoyl-[acp] + a malonyl-[acp]  (intracellular)
   Genes: MetaCyc_GCPW_24_MONOMER or MetaCyc_GCPW_2064_MONOMER

398. MNXR24531_i, EC 2.3.1.41
   CoA + CO(2) + a 3-oxo-behenoyl-[acp] <=> icosanoyl-CoA(4-) + a malonyl-[acp]  (intracellular)
   Genes: MetaCyc_GCPW_3384_MONOMER or MetaCyc_GCPW_289_MONOMER

399. MNXR64071_i, EC 2.3.1.179
   a malonyl-[acp] + a cis,cis-delta19-37-C56:2-[acp] <=> a cis,cis-delta21,39-3-oxo-C58:2-[acp] + CO(2) + holo-[acyl-carrier protein]  (intracellular)
   Genes: MetaCyc_GCPW_24_MONOMER or MetaCyc_GCPW_2064_MONOMER

400. MNXR64074_i, EC 1.1.1.100
   H(+) + a cis,cis-delta21,39-3-oxo-C58:2-[acp] + NADPH <=> a cis,cis-delta21,39-3-hydroxyC58:2-[acp] + NADP(+)  (intracellular)
   Genes: MetaCyc_GCPW_2062_MONOMER or MetaCyc_GCPW_133_MONOMER or MetaCyc_GCPW_167_MONOMER or MetaCyc_GCPW_784_MONOMER or MetaCyc_GCPW_1661_MONOMER or MetaCyc_GCPW_1665_MONOMER or MetaCyc_GCPW_1699_MONOMER or MetaCyc_GCPW_1701_MONOMER or MetaCyc_GCPW_1728_MONOMER or MetaCyc_GCPW_3189_MONOMER or MetaCyc_GCPW_3428_MONOMER or MetaCyc_GCPW_3707_MONOMER or MetaCyc_GCPW_3970_MONOMER

401. MNXR37828_i, EC 1.14.13.-
   3 H(+) + NADP(+) + divinyl protochlorophyllide a <=> NADPH + 131-oxo-magnesium-protoporphyrin IX 13-monomethyl ester  (intracellular)

402. MNXR37827_i, EC 1.14.13.-
   3 H(+) + NADP(+) + 131-oxo-magnesium-protoporphyrin IX 13-monomethyl ester <=> NADPH + 131-hydroxy-magnesium-protoporphyrin IX 13-monomethyl ester  (intracellular)

403. MNXR52397_i, EC 1.14.13.-
   H2O + NADPH + magnesium-protoporphyrin IX 13-monomethyl ester <=> 3 H(+) + NADP(+) + 131-hydroxy-magnesium-protoporphyrin IX 13-monomethyl ester  (intracellular)

404. MNXR23894_i
   H(+) + a cis-vaccen-2-enoyl-[acp] + NADPH <=> a cis-vaccenoyl-[acp] + NADP(+)  (intracellular)

405. MNXR37890_i, EC 3.1.2.14
   H(+) + cis-vaccenate + holo-[acyl-carrier protein] <=> a cis-vaccenoyl-[acp] + H2O  (intracellular)

406. S-(hydroxymethyl)glutathione:NADP+ oxidoreductase, EC 1.1.1.284
   H(+) + NADPH + S-formylglutathionate(1-) <=> S-(hydroxymethyl)glutathione(1-) + NADP(+)  (intracellular)
   Genes: MetaCyc_GCPW_3483_MONOMER

407. MNXR34594_i, EC 1.3.1.42
   H(+) + (15Z)-12-oxophyto-10,15-dienoate + NADPH <=> NADP(+) + 3-oxo-2-(cis-2'-pentenyl)-cyclopentane-1-octanoate  (intracellular)
   Genes: MetaCyc_GCPW_1562_MONOMER

408. MNXR24132_i, EC 1.3.1.10
   H(+) + a trans-Δ3-cis-Δ5-dodecenoyl-[acp] + NADPH <=> a cis-Δ5-dodecenoyl-[acp] + NADP(+)  (intracellular)

409. MNXR37315_i, EC 2.3.1.41
   a 3-oxo-cis-Δ7-tetradecenoyl-[acp] + CO(2) + holo-[acyl-carrier protein] <=> a cis-Δ5-dodecenoyl-[acp] + a malonyl-[acp]  (intracellular)
   Genes: MetaCyc_GCPW_3384_MONOMER or MetaCyc_GCPW_289_MONOMER

410. MNXR64082_i, EC 2.3.1.179
   a cis,cis-delta11,29-3-oxo-C48:2-[acp] + CO(2) + holo-[acyl-carrier protein] <=> a cis,cis-delta9,27-C46:2-[acp] + a malonyl-[acp]  (intracellular)
   Genes: MetaCyc_GCPW_24_MONOMER or MetaCyc_GCPW_2064_MONOMER

411. MNXR64069_i, EC 2.3.1.179
   a cis,cis-delta7,25-C44:2-[acp] + a malonyl-[acp] <=> a cis,cis-delta9,27-3-oxo-C46:2-[acp] + CO(2) + holo-[acyl-carrier protein]  (intracellular)
   Genes: MetaCyc_GCPW_24_MONOMER or MetaCyc_GCPW_2064_MONOMER

412. MNXR64073_i, EC 1.1.1.100
   H(+) + a cis,cis-delta9,27-3-oxo-C46:2-[acp] + NADPH <=> a cis,cis-delta9,27-3-hydroxyC46:2-[acp] + NADP(+)  (intracellular)
   Genes: MetaCyc_GCPW_2062_MONOMER or MetaCyc_GCPW_133_MONOMER or MetaCyc_GCPW_167_MONOMER or MetaCyc_GCPW_784_MONOMER or MetaCyc_GCPW_1661_MONOMER or MetaCyc_GCPW_1665_MONOMER or MetaCyc_GCPW_1699_MONOMER or MetaCyc_GCPW_1701_MONOMER or MetaCyc_GCPW_1728_MONOMER or MetaCyc_GCPW_3189_MONOMER or MetaCyc_GCPW_3428_MONOMER or MetaCyc_GCPW_3707_MONOMER or MetaCyc_GCPW_3970_MONOMER

413. MNXR62224_i, EC 1.2.1.31
   2 H2O + NADP(+) + L-1-piperideine-6-carboxylate <=> H(+) + L-2-aminoadipate + NADPH  (intracellular)
   Genes: MetaCyc_GCPW_3630_MONOMER

414. MNXR23091_i, EC 1.2.1.-
   2 H2O + L-1-piperideine-6-carboxylate + NAD(+) <=> H(+) + NADH(2-) + L-2-aminoadipate  (intracellular)

415. MNXR21032_i, EC 1.1.1.1
   H(+) + NADH(2-) + (5-hydroxyindol-3-yl)acetaldehyde <=> NAD(+) + 5-hydroxytryptophol  (intracellular)
   Genes: MetaCyc_GCPW_2411_MONOMER or MetaCyc_GCPW_3549_MONOMER

416. 3-Methylbutanol:NAD(P) oxidoreductase, EC 1.1.1.1, 1.1.1.265
   H(+) + NADH(2-) + 3-methylbutanal <=> isoamylol + NAD(+)  (intracellular)
   Genes: MetaCyc_GCPW_2411_MONOMER or MetaCyc_GCPW_3549_MONOMER

417. RXN66-478
   phytol + NAD(+) <=> phytenal: C20H38O + NADH(2-) + H(+)  (intracellular)
   Genes: MetaCyc_GCPW_2411_MONOMER or MetaCyc_GCPW_3549_MONOMER

418. MNXR21100_i, EC 1.1.1.1
   H(+) + NADH(2-) + 3-methoxy-4-hydroxyphenylglycolaldehyde <=> 3-methoxy-4-hydroxyphenylglycol + NAD(+)  (intracellular)
   Genes: MetaCyc_GCPW_2411_MONOMER or MetaCyc_GCPW_3549_MONOMER

419. Secondary_alcohol:NAD+ oxidoreductase, EC 1.1.1.1, 1.1.1.-
   H(+) + NADH(2-) + ketone <=> a secondary alcohol + NAD(+)  (intracellular)
   Genes: MetaCyc_GCPW_2411_MONOMER or MetaCyc_GCPW_3549_MONOMER

420. Secondary alcohol:NADP+ oxidoreductase, EC 1.1.1.184
   H(+) + NADPH + ketone <=> a secondary alcohol + NADP(+)  (intracellular)
   Genes: MetaCyc_GCPW_3969_MONOMER

421. MNXR5499_i, EC 1.1.1.10
   H(+) + L-xylulose + NADPH <=> NADP(+) + xylitol  (intracellular)
   Genes: MetaCyc_GCPW_4057_MONOMER

422. MNXR62989_i, EC 1.1.1.100
   H(+) + NADPH + 3-oxo-docosapentaenoyl-CoA <=> NADP(+) + 3-hydroxy-docosapentaenoyl-CoA  (intracellular)
   Genes: MetaCyc_GCPW_2062_MONOMER or MetaCyc_GCPW_133_MONOMER or MetaCyc_GCPW_167_MONOMER or MetaCyc_GCPW_784_MONOMER or MetaCyc_GCPW_1661_MONOMER or MetaCyc_GCPW_1665_MONOMER or MetaCyc_GCPW_1699_MONOMER or MetaCyc_GCPW_1701_MONOMER or MetaCyc_GCPW_1728_MONOMER or MetaCyc_GCPW_3189_MONOMER or MetaCyc_GCPW_3428_MONOMER or MetaCyc_GCPW_3707_MONOMER or MetaCyc_GCPW_3970_MONOMER

423. MNXR23861_i, EC 1.1.1.100
   H(+) + NADPH + an acetoacetyl-[acp] <=> NADP(+) + a (R)-3-hydroxybutanoyl-[acp]  (intracellular)
   Genes: MetaCyc_GCPW_2062_MONOMER or MetaCyc_GCPW_133_MONOMER or MetaCyc_GCPW_167_MONOMER or MetaCyc_GCPW_784_MONOMER or MetaCyc_GCPW_1661_MONOMER or MetaCyc_GCPW_1665_MONOMER or MetaCyc_GCPW_1699_MONOMER or MetaCyc_GCPW_1701_MONOMER or MetaCyc_GCPW_1728_MONOMER or MetaCyc_GCPW_3189_MONOMER or MetaCyc_GCPW_3428_MONOMER or MetaCyc_GCPW_3707_MONOMER or MetaCyc_GCPW_3970_MONOMER

424. MNXR20006_i, EC 4.2.1.59
   H2O + a crotonyl-[acp] <=> a (R)-3-hydroxybutanoyl-[acp]  (intracellular)

425. MNXR62733_i, EC 1.1.1.100
   H(+) + NADPH + 3-oxo-eicosatrienoyl-CoA <=> NADP(+) + 3-hydroxy-eicosatrienoyl-CoA  (intracellular)
   Genes: MetaCyc_GCPW_2062_MONOMER or MetaCyc_GCPW_133_MONOMER or MetaCyc_GCPW_167_MONOMER or MetaCyc_GCPW_784_MONOMER or MetaCyc_GCPW_1661_MONOMER or MetaCyc_GCPW_1665_MONOMER or MetaCyc_GCPW_1699_MONOMER or MetaCyc_GCPW_1701_MONOMER or MetaCyc_GCPW_1728_MONOMER or MetaCyc_GCPW_3189_MONOMER or MetaCyc_GCPW_3428_MONOMER or MetaCyc_GCPW_3707_MONOMER or MetaCyc_GCPW_3970_MONOMER

426. MNXR64086_i, EC 1.1.1.100
   H(+) + a cis-delta17-3-oxo-C36:1-[acp] + NADPH <=> a cis-delta17-3-hydroxyC36:1-[acp] + NADP(+)  (intracellular)
   Genes: MetaCyc_GCPW_133_MONOMER or MetaCyc_GCPW_167_MONOMER or MetaCyc_GCPW_784_MONOMER or MetaCyc_GCPW_1661_MONOMER or MetaCyc_GCPW_1665_MONOMER or MetaCyc_GCPW_1699_MONOMER or MetaCyc_GCPW_1701_MONOMER or MetaCyc_GCPW_1728_MONOMER or MetaCyc_GCPW_3189_MONOMER or MetaCyc_GCPW_3428_MONOMER or MetaCyc_GCPW_3707_MONOMER or MetaCyc_GCPW_3970_MONOMER

427. MNXR23864_i, EC 1.1.1.100
   H(+) + NADPH + a 3-oxo-hexanoyl-[acp] <=> an (R)-3-hydroxyhexanoyl-[acp] + NADP(+)  (intracellular)
   Genes: MetaCyc_GCPW_133_MONOMER or MetaCyc_GCPW_167_MONOMER or MetaCyc_GCPW_784_MONOMER or MetaCyc_GCPW_1661_MONOMER or MetaCyc_GCPW_1665_MONOMER or MetaCyc_GCPW_1699_MONOMER or MetaCyc_GCPW_1701_MONOMER or MetaCyc_GCPW_1728_MONOMER or MetaCyc_GCPW_3189_MONOMER or MetaCyc_GCPW_3428_MONOMER or MetaCyc_GCPW_3707_MONOMER or MetaCyc_GCPW_3970_MONOMER

428. MNXR23865_i, EC 4.2.1.59
   H2O + a trans hex-2-enoyl-[acp] <=> an (R)-3-hydroxyhexanoyl-[acp]  (intracellular)

429. protein-dithiol:NADP+ oxidoreductase, EC 1.8.1.8
   H(+) + [protein]-disulfide + NADPH <=> [protein]-dithiol + NADP(+)  (intracellular)
   Genes: MetaCyc_GCPW_3010_MONOMER or MetaCyc_GCPW_3168_MONOMER

430. MNXR20969_i, EC 1.1.1.100
   H(+) + a 3-oxo-cis-Δ9-hexadecenoyl-[acp] + NADPH <=> a 3R-hydroxy cis Δ9-hexadecenoyl-[acp] + NADP(+)  (intracellular)
   Genes: MetaCyc_GCPW_133_MONOMER or MetaCyc_GCPW_167_MONOMER or MetaCyc_GCPW_784_MONOMER or MetaCyc_GCPW_1661_MONOMER or MetaCyc_GCPW_1665_MONOMER or MetaCyc_GCPW_1699_MONOMER or MetaCyc_GCPW_1701_MONOMER or MetaCyc_GCPW_1728_MONOMER or MetaCyc_GCPW_3189_MONOMER or MetaCyc_GCPW_3428_MONOMER or MetaCyc_GCPW_3707_MONOMER or MetaCyc_GCPW_3970_MONOMER

431. MNXR20970_i, EC 4.2.1.59
   a 3R-hydroxy cis Δ9-hexadecenoyl-[acp] <=> a trans-Δ3-cis-Δ9-hexadecenoyl-[acp] + H2O  (intracellular)

432. MNXR62742_i, EC 1.1.1.100
   H(+) + NADPH + a 3-oxo-docosapentaenoyl [acp] <=> NADP(+) + 3R-hydroxy-docosapentaenoyl [acp]  (intracellular)
   Genes: MetaCyc_GCPW_133_MONOMER or MetaCyc_GCPW_167_MONOMER or MetaCyc_GCPW_784_MONOMER or MetaCyc_GCPW_1661_MONOMER or MetaCyc_GCPW_1665_MONOMER or MetaCyc_GCPW_1699_MONOMER or MetaCyc_GCPW_1701_MONOMER or MetaCyc_GCPW_1728_MONOMER or MetaCyc_GCPW_3189_MONOMER or MetaCyc_GCPW_3428_MONOMER or MetaCyc_GCPW_3707_MONOMER or MetaCyc_GCPW_3970_MONOMER

433. MNXR64080_i, EC 1.1.1.100
   H(+) + a cis-delta5-3-oxo-C24:1-[acp] + NADPH <=> a cis-delta5-3-hydroxyC24:1-[acp] + NADP(+)  (intracellular)
   Genes: MetaCyc_GCPW_133_MONOMER or MetaCyc_GCPW_167_MONOMER or MetaCyc_GCPW_784_MONOMER or MetaCyc_GCPW_1661_MONOMER or MetaCyc_GCPW_1665_MONOMER or MetaCyc_GCPW_1699_MONOMER or MetaCyc_GCPW_1701_MONOMER or MetaCyc_GCPW_1728_MONOMER or MetaCyc_GCPW_3189_MONOMER or MetaCyc_GCPW_3428_MONOMER or MetaCyc_GCPW_3707_MONOMER or MetaCyc_GCPW_3970_MONOMER